Arginine and proline metabolism in Saccharomyces cerevisiae S288C
Subsystem of The Consensus Genome-Scale Metabolic Model of Yeast (hongzhonglu/digital_cell_course), a genome-scale metabolic model of Saccharomyces cerevisiae S288C. It holds 25 reactions and 14 genes.

1. adenosylmethionine decarboxylase (r_0145), EC 4.1.1.50
   H+ + S-adenosyl-L-methionine -> carbon dioxide + S-adenosylmethioninamine  (cytoplasm)
   Genes: SPE2 [YOL052C]
   Evidence: PMID 3087344

2. spermine synthase (r_1002), EC 2.5.1.22
   S-adenosylmethioninamine + spermidine -> 5'-S-methyl-5'-thioadenosine + H+ + spermine  (cytoplasm)
   Genes: SPE4 [YLR146C]

3. poylamine oxidase (r_0937), EC 1.5.3.17
   H2O + oxygen + spermine -> 3-aminopropanal + hydrogen peroxide + spermidine  (cytoplasm)
   Genes: FMS1 [YMR020W]
   Evidence: PMID 12670477

4. deoxyhypusine synthase, cytosolic/mitochondrial (r_0331), EC 2.5.1.46
   H2O [cytoplasm] + spermidine [cytoplasm] + ubiquinone-6 [mitochondrion] -> 4-aminobutanal [cytoplasm] + trimethylenediamine [cytoplasm] + ubiquinol-6 [mitochondrion]
   Genes: DYS1 [YHR068W]

5. 4-Aminobutyraldehyde:NAD+ oxidoreductase (r_4292), EC 1.2.1.3
   4-aminobutanal + H2O + NADP(+) <-> gamma-aminobutyrate + 2 H+ + NADPH  (cytoplasm)
   Genes: HFD1 [YMR110C]
   Note: added after new annotation (PR #142)

6. 4-aminobutanal:NAD+ 1-oxidoreductase; 4-aminobutyraldehyde:NAD+ oxidoreductase (r_4293), EC 1.2.1.3
   4-aminobutanal + H2O + NAD -> gamma-aminobutyrate + 2 H+ + NADH  (cytoplasm)
   Genes: HFD1 [YMR110C]
   Note: added after new annotation (PR #142)

7. spermidine acetyltransferase (r_2050)
   acetyl-CoA + spermidine -> coenzyme A + H+ + N(1)-acetylspermidine  (cytoplasm)

8. diamine transaminase (r_1739)
   acetyl-CoA + spermine -> coenzyme A + H+ + N(1)-acetylspermine  (cytoplasm)
   Genes: PAA1 [YDR071C]

9. Aminobutyraldehyde dehydrogenase (r_0201), EC 1.2.1.5
   4-aminobutanal + H2O + NAD -> gamma-aminobutyrate + 2 H+ + NADH  (mitochondrion)
   Genes: ALD4 [YOR374W]

10. L-1-pyrroline-3-hydroxy-5-carboxylate dehydrogenase (r_0672), EC 1.2.1.88
   1-pyrroline-3-hydroxy-5-carboxylic acid + 2 H2O + NAD <-> erythro-4-hydroxy-L-glutamic acid + H+ + NADH  (mitochondrion)
   Genes: PUT2 [YHR037W]

11. L-4-hydroxyglutamate semialdehyde dehydrogenase (r_0673), EC 1.2.1.88
   H2O + L-4-hydroxyglutamic semialdehyde + NAD <-> erythro-4-hydroxy-L-glutamic acid + 2 H+ + NADH  (mitochondrion)
   Genes: PUT2 [YHR037W]

12. L-erythro-4-hydroxyglutamate:2-oxoglutarate aminotransferase (r_0681), EC 2.6.1.1
   2-oxoglutarate + erythro-4-hydroxy-L-glutamic acid -> 4-hydroxy-2-oxoglutarate + L-glutamate  (cytoplasm)
   Genes: AAT2 [YLR027C]

13. glutamate 5-kinase (r_0468), EC 2.7.2.11
   ATP + L-glutamate -> ADP + L-gamma-glutamyl phosphate  (cytoplasm)
   Genes: PRO1 [YDR300C]

14. glutamate-5-semialdehyde dehydrogenase (r_0473), EC 1.2.1.41
   H+ + L-gamma-glutamyl phosphate + NADPH -> L-glutamic 5-semialdehyde + NADP(+) + phosphate  (cytoplasm)
   Genes: PRO2 [YOR323C]

15. L-glutamate 5-semialdehyde dehydratase (r_1887)
   L-glutamic 5-semialdehyde <-> 1-pyrroline-5-carboxylate + H+ + H2O  (cytoplasm)

16. pyrroline-5-carboxylate reductase (r_0957), EC 1.5.1.2
   1-pyrroline-5-carboxylate + 2 H+ + NADPH -> L-proline + NADP(+)  (cytoplasm)
   Genes: PRO3 [YER023W]

17. L-erythro-4-hydroxyglutamate:2-oxoglutarate aminotransferase (r_0683), EC 2.6.1.1
   2-oxoglutarate + erythro-4-hydroxy-L-glutamic acid -> 4-hydroxy-2-oxoglutarate + L-glutamate  (peroxisome)
   Genes: AAT2 [YLR027C]

18. ornithine decarboxylase (r_0817), EC 4.1.1.17
   H+ + ornithine -> carbon dioxide + putrescine  (cytoplasm)
   Genes: SPE1 [YKL184W]

19. ornithine transaminase (r_0819), EC 2.6.1.13
   2-oxoglutarate + ornithine -> L-glutamate + L-glutamic 5-semialdehyde  (cytoplasm)
   Genes: CAR2 [YLR438W]

20. L-1-pyrroline-3-hydroxy-5-carboxylate spontaneous conversion to L-4-hydroxyglutamate semialdehyde (r_1871)
   1-pyrroline-3-hydroxy-5-carboxylic acid + H+ + H2O -> L-4-hydroxyglutamic semialdehyde  (mitochondrion)

21. N4-Acetylaminobutanal:NAD+ oxidoreductase (r_4302), EC 1.2.1.3
   H2O + NAD + N4-Acetylaminobutanal <-> 2 H+ + NADH + 4-Acetamidobutanoate  (cytoplasm)
   Genes: HFD1 [YMR110C]
   Note: added after new annotation (PR #142)

22. R07420 (r_4363)
   N-phosphocreatine -> phosphate + creatinine  (cytoplasm)
   Note: added after the Biolog update (PR #149); seed:rxn05129;N-phosphocreatine_P Source

23. ATP:L-arginine Nomega-phosphotransferase (r_4366), EC 2.7.3.3
   ADP + H+ + N(omega)-phospho-L-arginine <-> ATP + L-arginine  (cytoplasm)
   Note: added after the Biolog update (PR #149); rhea:22940;N(omega)-phospho-L-arginine_P Source

24. L-hydroxyproline reductase (NADP) (r_0687), EC 1.5.1.2
   1-pyrroline-3-hydroxy-5-carboxylic acid + 2 H+ + NADPH -> NADP(+) + trans-4-hydroxy-L-proline  (cytoplasm)
   Genes: PRO3 [YER023W]

25. trans-4-hydroxy-L-proline dehydrogenase (r_4760), EC 1.5.1.2
   NAD + trans-4-hydroxy-L-proline <-> 1-pyrroline-3-hydroxy-5-carboxylic acid + 2 H+ + NADH  (cytoplasm)
   Genes: PRO3 [YER023W]
   Note: New rxns from databases curation (PR #304)

Genes: SPE2, ALD4, DYS1, PRO1, PRO2, PUT2, AAT2, PRO3, SPE1, CAR2, FMS1, SPE4, PAA1, HFD1